Cardiolipin Biosynthesis CL(14:1(11Z)/14:1(11Z)/15:1(9Z)/29:0) (PW009387)

Organism: Saccharomyces cerevisiae S288C
Source: YMDB

Proteins
Probable 1-acyl-sn-glycerol-3-phosphate acyltransferase (SLC1, YDL052C, P33333); Glycerol-3-phosphate O-acyltransferase 1 (GPT1, YBL011W, P32784); Glycerol-3-phosphate O-acyltransferase 2 (GPT2, YKR067W, P36148); Lysophospholipid acyltransferase (ALE1, YOR175C, Q08548); CDP-diacylglycerol--glycerol-3-phosphate 3-phosphatidyltransferase (PGS1, YCL004W, P25578); Phosphatidate cytidylyltransferase (CDS1, YBR029C, P38221); Cardiolipin synthase (CRD1, YDL142C, Q07560); Lipase 5 (TGL5, YOR081C, Q12043); Lipase 4 (TGL4, YKR089C, P36165); Phosphatidylglycerophosphatase GEP4, mitochondrial (GEP4, YHR100C, P38812); Taz1p (N1NWI7); Cld1p (N1P9W4); Mitochondrial distribution and morphology protein 35 (MDM35, YKL053C-A, O60200); Mitochondrial distribution and morphology protein 10 (MDM10, YAL010C, P18409); Maintenance of mitochondrial morphology protein 1 (MMM1, YLL006W, P41800); Mitochondrial distribution and morphology protein 34 (MDM34, YGL219C, P53083); Phosphatidate cytidylyltransferase, mitochondrial (TAM41, YGR046W, P53230); Protein UPS1, mitochondrial (UPS1, YLR193C, Q05776); Lysophosphatidic acid:oleoyl-CoA acyltransferase 1 (LOA1, YPR139C, Q06508); Mitochondrial distribution and morphology protein 12 (MDM12, YOL009C, Q92328)

Metabolites
Coenzyme A; Glycerol 3-phosphate; Pyrophosphate; LPA(16:0/0:0); Cytidine triphosphate; Palmityl-CoA; Dihydroxyacetone phosphate; Cytidine monophosphate; NADPH; NADP; hexadec-2-enoyl-CoA; palmitoyl-CoA; hydron; water; phosphate; PA(16:0/16:1(9Z)); CL(14:1(11Z)/14:1(11Z)/15:1(9Z)/29:0); 1-MLCL(0:0/16:0/16:0/16:0); 2-MLCL(16:0/16:0/16:0/0:0); CDP-DG(14:1(11Z)/14:1(11Z)); CDP-DG(15:1(9Z)/29:0); PA(14:1(11Z)/14:1(11Z)); PGP(16:0/16:0); PG(16:0/16:0); Glycerone phosphate

Reactions of these enzymes among the pathway's metabolites
1. PA(14:1(11Z)/14:1(11Z)) + Hydrogen Ion + Cytidine triphosphate => Pyrophosphate + CDP-DG(14:1(11Z)/14:1(11Z)); enzyme: Phosphatidate cytidylyltransferase (CDS1), Phosphatidate cytidylyltransferase, mitochondrial (TAM41)
2. CDP-DG(14:1(11Z)/14:1(11Z)) + Glycerol 3-phosphate => PGP(16:0/16:0) + Hydrogen Ion + Cytidine monophosphate; enzyme: CDP-diacylglycerol--glycerol-3-phosphate 3-phosphatidyltransferase (PGS1)
3. PGP(16:0/16:0) + water => phosphate + PG(16:0/16:0); enzyme: Phosphatidylglycerophosphatase GEP4, mitochondrial (GEP4)
4. PG(16:0/16:0) + CDP-DG(15:1(9Z)/29:0) => Cytidine monophosphate + Hydrogen Ion + CL(14:1(11Z)/14:1(11Z)/15:1(9Z)/29:0); enzyme: Cardiolipin synthase (CRD1)
5. CL(14:1(11Z)/14:1(11Z)/15:1(9Z)/29:0) => 1-MLCL(0:0/16:0/16:0/16:0); enzyme: Cld1p (N1P9W4)
6. 2-MLCL(16:0/16:0/16:0/0:0) => CL(14:1(11Z)/14:1(11Z)/15:1(9Z)/29:0); enzyme: Taz1p (N1NWI7)